Mada106 (Talon-Jost/SynCom): 6-hydroxymethyl-dihydropterin diphosphate biosynthesis I
Organism: an organism or community that the file does not name
6 reactions and 1 gene.

1. GTP 7,8-8,9-dihydrolase (rxn00299_c0), EC 3.5.4.16
   H2O + GTP -> 2 H+ + Formate + 7,8-Dihydroneopterin 3'-triphosphate  (cytosol)
   Genes: gnl_DSMZ_unitig_0_quiver_consensus_2641159_2640614

2. formamidopyrimidine nucleoside triphosphate amidohydrolase (rxn03419_c0), EC 3.5.4.16
   H2O + Formamidopyrimidine nucleoside triphosphate <-> H+ + Formate + 2,5-Diaminopyrimidine nucleoside triphosphate  (cytosol)
   Genes: gnl_DSMZ_unitig_0_quiver_consensus_2641159_2640614

3. 2,5-Diaminopyrimidine nucleoside triphosphate mutase (rxn03421_c0), EC 3.5.4.16
   2,5-Diaminopyrimidine nucleoside triphosphate <-> 2,5-Diamino-6-(5'-triphosphoryl-3',4'-trihydroxy-2'-oxopentyl)- amino-4-oxopyrimidine  (cytosol)
   Genes: gnl_DSMZ_unitig_0_quiver_consensus_2641159_2640614

4. 2-Amino-4-hydroxy-6-(erythro-1,2,3-trihydroxypropyl) dihydropteridine triphosphate hydrolase (rxn03174_c0), EC 3.5.4.16
   2,5-Diamino-6-(5'-triphosphoryl-3',4'-trihydroxy-2'-oxopentyl)- amino-4-oxopyrimidine -> H2O + 7,8-Dihydroneopterin 3'-triphosphate  (cytosol)
   Genes: gnl_DSMZ_unitig_0_quiver_consensus_2641159_2640614

5. GTP 8,9-hydrolase (rxn00302_c0), EC 3.5.4.16
   H2O + GTP -> H+ + Formamidopyrimidine nucleoside triphosphate  (cytosol)
   Genes: gnl_DSMZ_unitig_0_quiver_consensus_2641159_2640614

6. 2-amino-4-hydroxy-6-(D-erythro-1,2,3-trihydroxypropyl)-7,8-dihydropteridine glycolaldehyde-lyase (rxn02504_c0), EC 4.1.2.25
   Dihydroneopterin -> Glycolaldehyde + 6-hydroxymethyl dihydropterin  (cytosol)